Path2Models BMID000000141660: Aminobenzoate degradation
Organism: Staphylococcus aureus (strain COL)
2 reactions and 2 genes.
The model assigns no subsystems; reactions are grouped by the KEGG pathway of their KEGG reaction, so a group may be only a fragment of its pathway. Arrows are two-way because the pipeline did not curate directions.

1. 4-Nitrophenyl phosphate phosphohydrolase (MNXR6332_i), EC 3.1.3.1, 3.1.3.2, 3.1.3.41
   H2O + 4-nitrophenyl phosphate ⇌ H(+) + 4-nitrophenolate + phosphate  (intracellular)
   Genes: SACOL2648
   KEGG R03024

2. Benzoyl phosphate phosphohydrolase (MNXR59251_i), EC 3.6.1.7
   H2O + Benzoyl phosphate ⇌ 2 H(+) + benzoate + phosphate  (intracellular)
   Genes: SACOL1439
   KEGG R01421

Genes: SACOL2648, SACOL1439